Reactions with no subsystem in Lactobacillus taiwanensis (part 2 of 2)
Subsystem of Lactobacillus taiwanensis strain 103q (Tjmoutinho/Lactobacillus), a genome-scale metabolic model of Lactobacillus taiwanensis. It holds 246 reactions and 177 genes.

122. methionyl aminopeptidase
   H2O + gly-pro-L => Glycine + L-Proline  (cytosol)
   Genes: 508451_._25_._peg_._1136 or 508451_._25_._peg_._1237

123. isotetradecanoyl-phosphatidate cytidylyltransferase, EC 2.7.7.41
   CTP + 1,2-diisotetradecanoyl-sn-glycerol 3-phosphate <=> PPi + H+ + CDP-1,2-diisotetradecanoylglycerol  (cytosol)
   Genes: 508451_._25_._peg_._1848

124. lactate oxidation, EC 1.1.2.3
   L-Lactate + Ubiquinone-8 => Pyruvate + Ubiquinol-8  (cytosol)
   Genes: 508451_._25_._peg_._1807 or 508451_._25_._peg_._290 or 508451_._25_._peg_._656 or 508451_._25_._peg_._779

125. Biuret amidohydrolase, EC 3.5.1.84
   H2O + H+ + Biuret <=> CO2 + NH3 + Urea  (cytosol)
   Genes: 508451_._25_._peg_._1620 or 508451_._25_._peg_._283

126. Undecaprenyl-diphospho-N-acetylmuramoyl-(N-acetylglucosamine)-, EC 6.3.1.2
   ATP + NH3 + Undecaprenyl-diphospho-N-acetylmuramoyl-(N-acetylglucosamine)-L-alanyl-D-glutamyl-L-lysyl-D-alanyl-D-alanine => ADP + Phosphate + H+ + Undecaprenyl-diphospho-N-acetylmuramoyl-(N-acetylglucosamine)-L-alanyl-D-glutaminyl-L-lysyl-D-alanyl-D-alanine  (cytosol)
   Genes: 508451_._25_._peg_._945

127. guanylate kinase (GMP:dATP)
   H+ + dATP + GMP <=> GDP + dADP  (cytosol)
   Genes: 508451_._25_._peg_._1248

128. rxn03282, EC 1.1.1.1
   NAD + 5beta-Cholestane-3alpha,7alpha,26-triol <=> NADH + H+ + 3alpha,7alpha-Dihydroxy-5beta-cholestan-26-al  (cytosol)
   Genes: 508451_._25_._peg_._1402 or 508451_._25_._peg_._1430 or 508451_._25_._peg_._817

129. Isomaltose 6-alpha-D-glucanohydrolase, EC 3.2.1.10
   H2O + Brachiose => 2 D-Glucose  (cytosol)
   Genes: 508451_._25_._peg_._593

130. RNA transcription
   => RNA transcription  (cytosol)
   Genes: 508451_._25_._peg_._173 and 508451_._25_._peg_._174 and 508451_._25_._peg_._1843 and 508451_._25_._peg_._1874 and 508451_._25_._peg_._1891 and 508451_._25_._peg_._248 and 508451_._25_._peg_._670 and 508451_._25_._peg_._671 and 508451_._25_._peg_._703

131. CDP-diacylglycerol synthetase (n-C12:0), EC 2.7.7.41
   CTP + 1,2-didodecanoyl-sn-glycerol 3-phosphate <=> PPi + H+ + CDP-1,2-didodecanoylglycerol  (cytosol)
   Genes: 508451_._25_._peg_._1848

132. alpha-D-Hexose 1-phosphate 1,6-phosphomutase, EC 5.4.2.2
   alpha-D-Hexose 1-phosphate <=> alpha-D-Hexose 6-phosphate  (cytosol)
   Genes: 508451_._25_._peg_._596

133. formaldehyde:NAD+ oxidoreductase (mycothiol-formylating), EC 1.2.1.-, 1.2.1.66
   NAD + Formaldehyde + Mycothiol <=> NADH + H+ + S-Formylmycothiol  (cytosol)
   Genes: 508451_._25_._peg_._615

134. Acetyl-CoA:maltose O-acetyltransferase, EC 2.3.1.79
   Acetyl-CoA + Maltose => CoA + Acetyl-maltose  (cytosol)
   Genes: 508451_._25_._peg_._823

135. aminopeptidase, EC 3.4.13.18
   H2O + Ala-Leu => L-Alanine + L-Leucine  (cytosol)
   Genes: 508451_._25_._peg_._1136 or 508451_._25_._peg_._1237

136. isotetradecanoyl-lipoteichoic acid synthesis (n=24), linked, unsubstituted, EC 2.7.8.12
   24 CDPglycerol + Diglucosyl-1,2 diisotetradecanoylglycerol <=> 24 CMP + 24 H+ + Isotetradecanoyllipoteichoic acid (n=24), linked, unsubstituted  (cytosol)
   Genes: 508451_._25_._peg_._359

137. isotetradecanoyl-lipoteichoic acid synthesis (n=24), unlinked, D-alanine substituted
   24 ATP + 24 D-Alanine + Isotetradecanoyllipoteichoic acid (n=24), linked, unsubstituted => 24 PPi + 24 AMP + 48 H+ + Isotetradecanoyllipoteichoic acid (n=24), linked, D-alanine substituted  (cytosol)
   Genes: 508451_._25_._peg_._338

138. isotetradecanoyl-lipoteichoic acid synthesis (n=24), linked, glucose substituted, EC 2.4.1.52
   24 UDP-glucose + Isotetradecanoyllipoteichoic acid (n=24), linked, unsubstituted <=> 24 UDP + Isotetradecanoyllipoteichoic acid (n=24), linked, glucose substituted  (cytosol)
   Genes: 508451_._25_._peg_._773

139. Secondary_alcohol:NAD+ oxidoreductase, EC 1.1.1.1
   NAD + Secondary alcohol <=> NADH + H+ + Ketone  (cytosol)
   Genes: 508451_._25_._peg_._1402 or 508451_._25_._peg_._1430 or 508451_._25_._peg_._817

140. Protein biosynthesis
   => Protein biosynthesis  (cytosol)
   Genes: (508451_._25_._peg_._1298 or 508451_._25_._peg_._952) and 508451_._25_._peg_._1235 and 508451_._25_._peg_._1236 and 508451_._25_._peg_._1251 and 508451_._25_._peg_._1258 and 508451_._25_._peg_._1284 and 508451_._25_._peg_._1285 and 508451_._25_._peg_._1302 and 508451_._25_._peg_._1306 and 508451_._25_._peg_._1527 and 508451_._25_._peg_._1575 and 508451_._25_._peg_._1582 and 508451_._25_._peg_._1605 and 508451_._25_._peg_._1631 and 508451_._25_._peg_._1632 and 508451_._25_._peg_._1667 and 508451_._25_._peg_._1796 and 508451_._25_._peg_._1797 and 508451_._25_._peg_._1853 and 508451_._25_._peg_._1865 and 508451_._25_._peg_._1868 and 508451_._25_._peg_._1882 and 508451_._25_._peg_._1888 and 508451_._25_._peg_._1889 and 508451_._25_._peg_._235 and 508451_._25_._peg_._238 and 508451_._25_._peg_._240 and 508451_._25_._peg_._247 and 508451_._25_._peg_._346 and 508451_._25_._peg_._368 and 508451_._25_._peg_._369 and 508451_._25_._peg_._370 and 508451_._25_._peg_._375 and 508451_._25_._peg_._458 and 508451_._25_._peg_._464 and 508451_._25_._peg_._551 and 508451_._25_._peg_._580 and 508451_._25_._peg_._584 and 508451_._25_._peg_._650 and 508451_._25_._peg_._662 and 508451_._25_._peg_._668 and 508451_._25_._peg_._673 and 508451_._25_._peg_._674 and 508451_._25_._peg_._676 and 508451_._25_._peg_._677 and 508451_._25_._peg_._678 and 508451_._25_._peg_._679 and 508451_._25_._peg_._680 and 508451_._25_._peg_._681 and 508451_._25_._peg_._682 and 508451_._25_._peg_._683 and 508451_._25_._peg_._684 and 508451_._25_._peg_._685 and 508451_._25_._peg_._686 and 508451_._25_._peg_._687 and 508451_._25_._peg_._688 and 508451_._25_._peg_._689 and 508451_._25_._peg_._690 and 508451_._25_._peg_._691 and 508451_._25_._peg_._692 and 508451_._25_._peg_._693 and 508451_._25_._peg_._694 and 508451_._25_._peg_._695 and 508451_._25_._peg_._696 and 508451_._25_._peg_._700 and 508451_._25_._peg_._701 and 508451_._25_._peg_._702 and 508451_._25_._peg_._704 and 508451_._25_._peg_._709 and 508451_._25_._peg_._710 and 508451_._25_._peg_._957 and 508451_._25_._peg_._958 and 508451_._25_._peg_._972 and 508451_._25_._peg_._973 and 508451_._25_._peg_._977

141. CDP-diacylglycerol synthetase (n-C16:1), EC 2.7.7.41
   CTP + 1,2-dihexadec-9-enoyl-sn-glycerol 3-phosphate <=> PPi + H+ + CDP-1,2-dihexadec-9-enoylglycerol  (cytosol)
   Genes: 508451_._25_._peg_._1848

142. anteisopentadecanoyl-phosphatidate cytidylyltransferase, EC 2.7.7.41
   CTP + 1,2-dianteisopentadecanoyl-sn-glycerol 3-phosphate <=> PPi + H+ + CDP-1,2-dianteisopentadecanoylglycerol  (cytosol)
   Genes: 508451_._25_._peg_._1848

143. Maltodextrin glucosidase (dextrin)
   5 H2O + Dextrin => 6 D-Glucose  (cytosol)
   Genes: 508451_._25_._peg_._593

144. UDPglucosamine 4-epimerase, EC 5.1.3.16
   UDP-glucosamine <=> UDP-galactosamine  (cytosol)
   Genes: 508451_._25_._peg_._808 or 508451_._25_._peg_._889

145. Arbutin 6-phosphate glucohydrolase, EC 3.2.1.86
   H2O + Arbutin-6P <=> D-glucose-6-phosphate + Quinol  (cytosol)
   Genes: 508451_._25_._peg_._1478 or 508451_._25_._peg_._1479 or 508451_._25_._peg_._564 or 508451_._25_._peg_._569 or 508451_._25_._peg_._576

146. 6-phospho-beta-glucosidase
   H2O + Salicin-6P => D-glucose-6-phosphate + Saligenin  (cytosol)
   Genes: 508451_._25_._peg_._1478 or 508451_._25_._peg_._1479 or 508451_._25_._peg_._564 or 508451_._25_._peg_._569 or 508451_._25_._peg_._576

147. rxn04132
   H2O + 5-Hydroxyisourate => CO2 + H+ + (R)-Allantoin  (cytosol)

148. L-Lactate dehydrogenase (menaquinone), EC 1.1.2.3
   L-Lactate + Menaquinone 8 => Pyruvate + Menaquinol 8  (cytosol)
   Genes: 508451_._25_._peg_._1807 or 508451_._25_._peg_._290 or 508451_._25_._peg_._656 or 508451_._25_._peg_._779

149. anteisopentadecanoyl-lipoteichoic acid synthesis (n=24), linked, unsubstituted, EC 2.7.8.12
   24 CDPglycerol + Diglucosyl-1,2 dianteisopentadecanoylglycerol <=> 24 CMP + 24 H+ + Anteisopentadecanoyllipoteichoic acid (n=24), linked, unsubstituted  (cytosol)
   Genes: 508451_._25_._peg_._359

150. anteisopentadecanoyl-lipoteichoic acid synthesis (n=24), linked, glucose substituted, EC 2.4.1.52
   24 UDP-glucose + Anteisopentadecanoyllipoteichoic acid (n=24), linked, unsubstituted <=> 24 UDP + Anteisopentadecanoyllipoteichoic acid (n=24), linked, glucose substituted  (cytosol)
   Genes: 508451_._25_._peg_._773

151. anteisopentadecanoyl-lipoteichoic acid synthesis (n=24), unlinked, D-alanine substituted
   24 ATP + 24 D-Alanine + Anteisopentadecanoyllipoteichoic acid (n=24), linked, unsubstituted => 24 PPi + 24 AMP + 47 H+ + Anteisopentadecanoyllipoteichoic acid (n=24), linked, D-alanine substituted  (cytosol)
   Genes: 508451_._25_._peg_._338

152. ATP:protein-L-histidine N(pi)-phosphotransferase, EC 2.7.13.1
   ATP + Protein histidine <=> ADP + H+ + Protein N-pros-phosphohistidine  (cytosol)
   Genes: 508451_._25_._peg_._1529 or 508451_._25_._peg_._1677 or 508451_._25_._peg_._828

153. CDP-diacylglycerol synthetase (n-C18:1), EC 2.7.7.41
   CTP + 1,2-dioctadec-11-enoyl-sn-glycerol 3-phosphate <=> PPi + H+ + CDP-1,2-dioctadec-11-enoylglycerol  (cytosol)
   Genes: 508451_._25_._peg_._1848

154. rxn06750, EC 2.4.99.8
   CMP-N-acetylneuraminate + GM2 <=> CMP + H+ + GD2  (cytosol)
   Genes: 508451_._25_._peg_._1244

155. CDP-diacylglycerol synthetase (n-C16:0), EC 2.7.7.41
   CTP + 1,2-dihexadecanoyl-sn-glycerol 3-phosphate <=> PPi + H+ + CDP-1,2-dihexadecanoylglycerol  (cytosol)
   Genes: 508451_._25_._peg_._1848

156. PPTT, EC 2.5.1.-, 2.5.1.33
   Isopentenyldiphosphate + pendp => PPi + H+ + all-trans-Hexaprenyl diphosphate  (cytosol)
   Genes: 508451_._25_._peg_._1297

157. trans-hexaprenyltranstransferase, EC 2.5.1.-, 2.5.1.30
   Isopentenyldiphosphate + all-trans-Hexaprenyl diphosphate => PPi + H+ + all-trans-Heptaprenyl diphosphate  (cytosol)
   Genes: 508451_._25_._peg_._1297

158. rxn12008, EC 2.5.1.-
   Isopentenyldiphosphate + all-trans-Heptaprenyl diphosphate => PPi + H+ + Farnesylfarnesylgeraniol  (cytosol)

159. [Protein]-L-serine epimerase, EC 5.1.1.16
   Protein serine <=> [Protein]-D-serine  (cytosol)
   Genes: 508451_._25_._peg_._1675

160. ADP:D-ribose-5-phosphate adenylyltransferase, EC 2.7.7.35
   ADP + ribose-5-phosphate <=> Phosphate + ADPribose  (cytosol)
   Genes: 508451_._25_._peg_._775

161. isopentadecanoyl-lipoteichoic acid synthesis (n=24), linked, unsubstituted, EC 2.7.8.12
   24 CDPglycerol + Diglucosyl-1,2 diisopentadecanoylglycerol <=> 24 CMP + 24 H+ + Isopentadecanoyllipoteichoic acid (n=24), linked, unsubstituted  (cytosol)
   Genes: 508451_._25_._peg_._359

162. isopentadecanoyl-lipoteichoic acid synthesis (n=24), linked, glucose substituted, EC 2.4.1.52
   24 UDP-glucose + Isopentadecanoyllipoteichoic acid (n=24), linked, unsubstituted <=> 24 UDP + Isopentadecanoyllipoteichoic acid (n=24), linked, glucose substituted  (cytosol)
   Genes: 508451_._25_._peg_._773

163. isopentadecanoyl-lipoteichoic acid synthesis (n=24), unlinked, D-alanine substituted
   24 ATP + 24 D-Alanine + Isopentadecanoyllipoteichoic acid (n=24), linked, unsubstituted => 24 PPi + 24 AMP + 48 H+ + Isopentadecanoyllipoteichoic acid (n=24), linked, D-alanine substituted  (cytosol)
   Genes: 508451_._25_._peg_._338

164. CMP-N-acetylneuraminate:alpha-N-acetylneuraminyl-2,3-beta-D-galactoside alpha-2,8-N-acetylneuraminyltransferase, EC 2.4.99.8
   CMP-N-acetylneuraminate + alpha-N-Acetylneuraminyl-2,3-beta-D-galactosyl-R <=> CMP + H+ + alpha-N-Acetylneuraminyl-2,8-alpha-N-acetylneuraminyl-2,3-beta-D- galactosyl-R  (cytosol)
   Genes: 508451_._25_._peg_._1244

165. Lysolecithin 2,3-acylmutase, EC 5.4.1.1
   3-Lysolecithin <=> 2-Lysolecithin  (cytosol)
   Genes: 508451_._25_._peg_._846

166. isopentadecanoyl-phosphatidate cytidylyltransferase, EC 2.7.7.41
   CTP + 1,2-diisopentadecanoyl-sn-glycerol 3-phosphate <=> PPi + H+ + CDP-1,2-diisopentadecanoylglycerol  (cytosol)
   Genes: 508451_._25_._peg_._1848

167. Dihydrolipoamide:NAD+ oxidoreductase, EC 1.8.1.4
   NAD + Dihydrolipoamide <=> NADH + H+ + Lipoamide  (cytosol)
   Genes: 508451_._25_._peg_._807

168. 6-phospho-beta-D-glucosyl-(1->4)-D-glucose 6-phosphoglucohydrolase, EC 3.2.1.86
   H2O + cellobiose 6-phoshate => D-Glucose + D-glucose-6-phosphate  (cytosol)
   Genes: (508451_._25_._peg_._1478 or 508451_._25_._peg_._1479 or 508451_._25_._peg_._564 or 508451_._25_._peg_._569 or 508451_._25_._peg_._576) or (508451_._25_._peg_._1478 or 508451_._25_._peg_._1479 or 508451_._25_._peg_._564 or 508451_._25_._peg_._569 or 508451_._25_._peg_._576)

169. myristoyl-lipoteichoic acid synthesis (n=24), linked, unsubstituted, EC 2.7.8.12
   24 CDPglycerol + Diglucosyl-1,2 dimyristoylglycerol <=> 24 CMP + 24 H+ + Myristoyllipoteichoic acid (n=24), linked, unsubstituted  (cytosol)
   Genes: 508451_._25_._peg_._359

170. myristoyl-lipoteichoic acid synthesis (n=24), unlinked, D-alanine substituted
   24 ATP + 24 D-Alanine + Myristoyllipoteichoic acid (n=24), linked, unsubstituted => 24 PPi + 24 AMP + 50 H+ + Myristoyllipoteichoic acid (n=24), linked, D-alanine substituted  (cytosol)
   Genes: 508451_._25_._peg_._338

171. myristoyl-lipoteichoic acid synthesis (n=24), linked, glucose substituted, EC 2.4.1.52
   24 UDP-glucose + Myristoyllipoteichoic acid (n=24), linked, unsubstituted <=> 24 UDP + Myristoyllipoteichoic acid (n=24), linked, glucose substituted  (cytosol)
   Genes: 508451_._25_._peg_._773

172. Undecaprenyl-diphospho-N-acetylmuramoyl-(N-acetylglucosamine)-, EC 6.3.1.2
   ATP + NH3 + Undecaprenyl-diphospho-N-acetylmuramoyl--N-acetylglucosamine-L-ala-D-glu-meso-2-6-diaminopimeloyl-D-ala-D-ala => ADP + Phosphate + H+ + Undecaprenyl-diphospho-N-acetylmuramoyl-(N-acetylglucosamine)-L-alanyl-D-glutaminyl-meso-2,6-diaminopimeloyl-D-alanyl-D-alanine  (cytosol)
   Genes: 508451_._25_._peg_._945

173. CDP-glycerol:poly(glycerophosphate) glycerophosphotransferase, EC 2.7.8.12
   45 CDPglycerol + N-Acetyl-beta-D-mannosaminyl-1,4-N-acetyl-D- glucosaminyldiphosphoundecaprenol <=> 45 CMP + 45 H+ + Prenol-45n teichoic acid  (cytosol)
   Genes: 508451_._25_._peg_._359 and 508451_._25_._peg_._359

174. Poly(glycerol-phosphate) alpha-glucosyltransferase, EC 2.4.1.52
   45 UDP-glucose + Prenol-45n teichoic acid <=> 45 UDP + Prenol-45n teichoic acid-glucose substituted  (cytosol)
   Genes: 508451_._25_._peg_._773

175. D-alanine-poly(phosphoribitol) ligase, EC 6.1.1.13
   45 ATP + 45 D-Alanine + Prenol-45n teichoic acid => 45 PPi + 45 AMP + 90 H+ + Prenol-45n teichoic acid-alanine substituted  (cytosol)
   Genes: 508451_._25_._peg_._335 and 508451_._25_._peg_._336 and 508451_._25_._peg_._338

176. adenylate kinase (Inorganic triphosphate)
   AMP + Triphosphate <=> ADP + PPi  (cytosol)
   Genes: 508451_._25_._peg_._698

177. rxn04133
   H2O + 5-Hydroxyisourate => CO2 + H+ + Allantoin  (cytosol)

178. palmitoyl-lipoteichoic acid synthesis (n=24), linked, unsubstituted, EC 2.7.8.12
   24 CDPglycerol + Diglucosyl-1,2 dipalmitoylglycerol <=> 24 CMP + 24 H+ + Palmitoyllipoteichoic acid (n=24), linked, unsubstituted  (cytosol)
   Genes: 508451_._25_._peg_._359

179. palmitoyl-lipoteichoic acid synthesis (n=24), linked, glucose substituted, EC 2.4.1.52
   24 UDP-glucose + Palmitoyllipoteichoic acid (n=24), linked, unsubstituted <=> 24 UDP + Palmitoyllipoteichoic acid (n=24), linked, glucose substituted  (cytosol)
   Genes: 508451_._25_._peg_._773

180. palmitoyl-lipoteichoic acid synthesis (n=24), unlinked, D-alanine substituted
   24 ATP + 24 D-Alanine + Palmitoyllipoteichoic acid (n=24), linked, unsubstituted => 24 PPi + 24 AMP + 48 H+ + Palmitoyllipoteichoic acid (n=24), linked, D-alanine substituted  (cytosol)
   Genes: 508451_._25_._peg_._338

181. hydrogen peroxide reductase (thioredoxin), EC 1.11.1.-
   H2O2 + trdrd => 2 H2O + trdox  (cytosol)
   Genes: Thioredoxin

182. CDP-diacylglycerol synthetase (n-C14:0), EC 2.7.7.41
   CTP + 1,2-ditetradecanoyl-sn-glycerol 3-phosphate <=> PPi + H+ + CDP-1,2-ditetradecanoylglycerol  (cytosol)
   Genes: 508451_._25_._peg_._1848

183. 2-octaprenyl-6-methoxyphenol hydroxylase
   O2 + 2-Octaprenyl-6-methoxyphenol => H2O + 2-Octaprenyl-6-methoxy-1,4-benzoquinone  (cytosol)

184. Lysophospholipase L1 (2-acylglycerophosphoglycerol, n-C18:0) (periplasm), EC 3.1.1.5
   H+ + ocdca + Glycerophosphoglycerol => H2O + 1-Acyl-sn-glycero-3-phosphoglycerol octadecanoyl  (cytosol)

185. Phospholipase A2 (phosphatidylglycerol, n-C18:0) (periplasm), EC 3.1.1.4
   H+ + ocdca + 1-Acyl-sn-glycero-3-phosphoglycerol octadecanoyl => H2O + Phosphatidylglycerol dioctadecanoyl  (cytosol)

186. stearoyl-cardiolipin synthase
   2 Phosphatidylglycerol dioctadecanoyl => Glycerol + Stearoylcardiolipin (B. subtilis)  (cytosol)

187. 2-octaprenylphenol hydroxylase
   O2 + 2 2-Octaprenylphenol => 2 2-Octaprenyl-6-hydroxyphenol  (cytosol)

188. TECA4S
   H2O + 30 UDP-glucose + 30 UDP-N-acetyl-D-galactosamine => 30 UDP + 30 H+ + 30 UMP + tcam  (cytosol)

189. Lysophospholipase L2 (2-acylglycerophosphoethanolamine, n-C18:0), EC 3.1.1.5
   H+ + Glycerophosphoethanolamine + ocdca => H2O + 2-Acyl-sn-glycero-3-phosphoethanolamine (n-C18:0)  (cytosol)

190. Phospholipase A1 (phosphatidylethanolamine, n-C18:0) (periplasm), EC 3.1.1.32
   H+ + ocdca + 2-Acyl-sn-glycero-3-phosphoethanolamine (n-C18:0) => H2O + phosphatidylethanolamine dioctadecanoyl  (cytosol)

191. S-Adenosyl-L-methionine:unsaturated-phospholipid methyltransferase (methenylating), EC 2.1.1.16
   S-Adenosyl-L-methionine + Phospholipid olefinic fatty acid <=> S-Adenosyl-homocysteine + H+ + Phospholipid methylene fatty acid  (cytosol)
   Genes: 508451_._25_._peg_._185

192. S-adenosylmethione:2-demthylmenaquinone methyltransferase (menaquinone 7)
   S-Adenosyl-homocysteine + H+ + Menaquinone 7 => S-Adenosyl-L-methionine + 2dmmq7  (cytosol)

193. 1,4-dihydroxy-2-naphthoate octaprenyltransferase
   NADH + CO2 + PPi + H+ + 2dmmq7 => NAD + 1-4-Dihydroxy-2-naphthoate + all-trans-Heptaprenyl diphosphate  (cytosol)

194. 4-methyl-3-oxo-hexanoyl-ACP:malonyl-[acyl-carrier-protein] C-acyltransferase (decarboxylating), EC 2.3.1.0
   Malonyl-acyl-carrierprotein- + 2-methylbutyryl-ACP => CO2 + ACP + 4-methyl-3-oxo-hexanoyl-ACP  (cytosol)

195. Fatty acid biosynthesis (n-C18:0)
   8 H2O + 16 NADP + 7 CO2 + 7 ACP + Octadecanoyl-ACP => 16 NADPH + 15 H+ + Acetoacetyl-ACP + 7 Malonyl-acyl-carrierprotein-  (cytosol)

196. 5-methyl-hexanoyl-ACP:malonyl-[acyl-carrier-protein] C-acyltransferase (decarboxylating), EC 2.3.1.0
   Malonyl-acyl-carrierprotein- + 5-methyl-hexanoyl-ACP => CO2 + ACP + 7-methyl-3-oxo-octanoyl-ACP  (cytosol)

197. 3-methylbutanoyl-CoA:[acyl-carrier-protein] transferase, EC 2.3.1.0
   Isovaleryl-CoA + ACP => CoA + H+ + isovaleryl-ACP  (cytosol)

198. 3-methylbutanoyl-ACP:malonyl-[acyl-carrier-protein] C-acyltransferase (decarboxylating), EC 2.3.1.0
   Malonyl-acyl-carrierprotein- + isovaleryl-ACP => CO2 + ACP + 5-methyl-3-oxo-hexanoyl-ACP  (cytosol)

199. 2-methylbutanoyl-CoA:[acyl-carrier-protein] transferase, EC 2.3.1.0
   2-Methylbutyryl-CoA + ACP => CoA + H+ + 2-methylbutyryl-ACP  (cytosol)

200. 5-methyl-3-oxo-hexanoyl-ACP:NADP+ oxidoreductase, EC 1.1.1.0
   NADPH + H+ + 5-methyl-3-oxo-hexanoyl-ACP => NADP + 5-methyl-3-hydroxy-hexanoyl-ACP  (cytosol)

201. 5-methyl-3-hydroxy-hexanoyl-ACP hydro-lyase, EC 4.2.1.0
   5-methyl-3-hydroxy-hexanoyl-ACP => H2O + 5-methyl-trans-hex-2-enoyl-ACP  (cytosol)

202. 5-methyl-trans-hex-2-enoyl-ACP:NADP+ oxidoreductase (A-specific), EC 1.3.1.0
   NADPH + H+ + 5-methyl-trans-hex-2-enoyl-ACP => NADP + 5-methyl-hexanoyl-ACP  (cytosol)

203. 7-methyl-3-oxo-octanoyl-ACP:NADP+ oxidoreductase, EC 1.1.1.0
   NADPH + H+ + 7-methyl-3-oxo-octanoyl-ACP => NADP + 7-methyl-3-hydroxy-octanoyl-ACP  (cytosol)

204. 7-methyl-3-hydroxy-octanoyl-ACP hydro-lyase, EC 4.2.1.0
   7-methyl-3-hydroxy-octanoyl-ACP => H2O + 7-methyl-trans-oct-2-enoyl-ACP  (cytosol)

205. 7-methyl-trans-oct-2-enoyl-ACP:NADP+ oxidoreductase (A-specific), EC 1.3.1.0
   NADPH + H+ + 7-methyl-trans-oct-2-enoyl-ACP => NADP + 7-methyl-octanoyl-ACP  (cytosol)

206. 7-methyl-octanoyl-ACP:malonyl-[acyl-carrier-protein] C-acyltransferase (decarboxylating), EC 2.3.1.0
   Malonyl-acyl-carrierprotein- + 7-methyl-octanoyl-ACP => CO2 + ACP + 9-methyl-3-oxo-decanoyl-ACP  (cytosol)

207. 9-methyl-3-oxo-decanoyl-ACP:NADP+ oxidoreductase, EC 1.1.1.0
   NADPH + H+ + 9-methyl-3-oxo-decanoyl-ACP => NADP + 9-methyl-3-hydroxy-decanoyl-ACP  (cytosol)

208. 9-methyl-3-hydroxy-decanoyl-ACP hydro-lyase, EC 4.2.1.0
   9-methyl-3-hydroxy-decanoyl-ACP => H2O + 9-methyl-trans-dec-2-enoyl-ACP  (cytosol)

209. 9-methyl-trans-dec-2-enoyl-ACP:NADP+ oxidoreductase (A-specific), EC 1.3.1.0
   NADPH + H+ + 9-methyl-trans-dec-2-enoyl-ACP => NADP + 9-methyl-decanoyl-ACP  (cytosol)

210. 9-methyl-decanoyl-ACP:malonyl-[acyl-carrier-protein] C-acyltransferase (decarboxylating), EC 2.3.1.0
   Malonyl-acyl-carrierprotein- + 9-methyl-decanoyl-ACP => CO2 + ACP + 11-methyl-3-oxo-dodecanoyl-ACP  (cytosol)

211. 11-methyl-3-oxo-dodecanoyl-ACP:NADP+ oxidoreductase, EC 1.1.1.0
   NADPH + H+ + 11-methyl-3-oxo-dodecanoyl-ACP => NADP + 11-methyl-3-hydroxy-dodecanoyl-ACP  (cytosol)

212. 11-methyl-3-hydroxy-dodecanoyl-ACP hydro-lyase, EC 4.2.1.0
   11-methyl-3-hydroxy-dodecanoyl-ACP => H2O + 11-methyl-trans-dodec-2-enoyl-ACP  (cytosol)

213. 11-methyl-trans-dodec-2-enoyl-ACP:NAD+ oxidoreductase (A-specific), EC 1.3.1.0
   NADH + H+ + 11-methyl-trans-dodec-2-enoyl-ACP => NAD + 11-methyl-dodecanoyl-ACP  (cytosol)

214. 11-methyl-dodecanoyl-ACP:malonyl-[acyl-carrier-protein] C-acyltransferase (decarboxylating), EC 2.3.1.0
   Malonyl-acyl-carrierprotein- + 11-methyl-dodecanoyl-ACP => CO2 + ACP + 13-methyl-3-oxo-tetra-decanoyl-ACP  (cytosol)

215. 13-methyl-3-oxo-tetra-decanoyl-ACP:NADP+ oxidoreductase, EC 1.1.1.0
   NADPH + H+ + 13-methyl-3-oxo-tetra-decanoyl-ACP => NADP + 13-methyl-3-hydroxy-tetra-decanoyl-ACP  (cytosol)

216. 13-methyl-3-hydroxy-tetra-decanoyl-ACP hydro-lyase, EC 4.2.1.0
   13-methyl-3-hydroxy-tetra-decanoyl-ACP => H2O + 13-methyl-trans-tetra-dec-2-enoyl-ACP  (cytosol)

217. 13-methyl-trans-tetra-dec-2-enoyl-ACP:NADP+ oxidoreductase (A-specific), EC 1.3.1.0
   NADPH + H+ + 13-methyl-trans-tetra-dec-2-enoyl-ACP => NADP + 13-methyl-tetra-decanoyl-ACP  (cytosol)

218. 13-methyl-tetra-decanoyl-ACP:malonyl-[acyl-carrier-protein] C-acyltransferase (decarboxylating), EC 2.3.1.0
   Malonyl-acyl-carrierprotein- + 13-methyl-tetra-decanoyl-ACP => CO2 + ACP + 15-methyl-3-oxo-hexa-decanoyl-ACP  (cytosol)

219. 15-methyl-3-oxo-hexa-decanoyl-ACP:NADP+ oxidoreductase, EC 1.1.1.0
   NADPH + H+ + 15-methyl-3-oxo-hexa-decanoyl-ACP => NADP + 15-methyl-3-hydroxy-hexa-decanoyl-ACP  (cytosol)

220. 15-methyl-3-hydroxy-hexa-decanoyl-ACP hydro-lyase, EC 4.2.1.0
   15-methyl-3-hydroxy-hexa-decanoyl-ACP => H2O + 15-methyl-trans-hexa-dec-2-enoyl-ACP  (cytosol)

221. 15-methyl-trans-hexa-dec-2-enoyl-ACP:NADP+ oxidoreductase (A-specific), EC 1.3.1.0
   NADPH + H+ + 15-methyl-trans-hexa-dec-2-enoyl-ACP => NADP + 15-methyl-hexa-decanoyl-ACP  (cytosol)

222. 15-methyl-hexa-decanoyl-ACP:[acyl-carrier-protein] transferase, EC 2.3.1.0
   CoA + 2 H+ + 15-methyl-hexa-decanoyl-ACP => fa11coa + ACP  (cytosol)

223. 10-methyl-dodecanoyl-ACP:malonyl-[acyl-carrier-protein] C-acyltransferase (decarboxylating), EC 2.3.1.0
   Malonyl-acyl-carrierprotein- + 10-methyl-dodecanoyl-ACP => CO2 + ACP + 12-methyl-3-oxo-tetra-decanoyl-ACP  (cytosol)

224. 12-methyl-3-oxo-tetra-decanoyl-ACP:NADP+ oxidoreductase, EC 1.1.1.0
   NADPH + H+ + 12-methyl-3-oxo-tetra-decanoyl-ACP => NADP + 12-methyl-3-hydroxy-tetra-decanoyl-ACP  (cytosol)

225. 12-methyl-3-hydroxy-tetra-decanoyl-ACP hydro-lyase, EC 4.2.1.0
   12-methyl-3-hydroxy-tetra-decanoyl-ACP => H2O + 12-methyl-trans-tetra-dec-2-enoyl-ACP  (cytosol)

226. 12-methyl-trans-tetra-dec-2-enoyl-ACP:NADP+ oxidoreductase (A-specific), EC 1.3.1.0
   NADPH + H+ + 12-methyl-trans-tetra-dec-2-enoyl-ACP => NADP + 12-methyl-tetra-decanoyl-ACP  (cytosol)

227. 12-methyl-tetra-decanoyl-ACP:malonyl-[acyl-carrier-protein] C-acyltransferase (decarboxylating), EC 2.3.1.0
   Malonyl-acyl-carrierprotein- + 12-methyl-tetra-decanoyl-ACP => CO2 + ACP + 14-methyl-3-oxo-hexa-decanoyl-ACP  (cytosol)

228. 14-methyl-3-oxo-hexa-decanoyl-ACP:NADP+ oxidoreductase, EC 1.1.1.0
   NADPH + H+ + 14-methyl-3-oxo-hexa-decanoyl-ACP => NADP + 14-methyl-3-hydroxy-hexa-decanoyl-ACP  (cytosol)

229. 14-methyl-3-hydroxy-hexa-decanoyl-ACP hydro-lyase, EC 4.2.1.0
   14-methyl-3-hydroxy-hexa-decanoyl-ACP => H2O + 14-methyl-trans-hexa-dec-2-enoyl-ACP  (cytosol)

230. 14-methyl-trans-hexa-dec-2-enoyl-ACP:NADP+ oxidoreductase (A-specific), EC 1.3.1.0
   NADPH + H+ + 14-methyl-trans-hexa-dec-2-enoyl-ACP => NADP + 14-methyl-hexa-decanoyl-ACP  (cytosol)

231. 14-methyl-hexa-decanoyl-ACP:[acyl-carrier-protein] transferase, EC 2.3.1.0
   CoA + 2 H+ + 14-methyl-hexa-decanoyl-ACP => fa12coa + ACP  (cytosol)

232. 8-methyl-decanoyl-ACP:malonyl-[acyl-carrier-protein] C-acyltransferase (decarboxylating), EC 2.3.1.0
   Malonyl-acyl-carrierprotein- + 8-methyl-decanoyl-ACP => CO2 + ACP + 10-methyl-3-oxo-dodecanoyl-ACP  (cytosol)

233. 10-methyl-3-oxo-dodecanoyl-ACP:NADP+ oxidoreductase, EC 1.1.1.0
   NADPH + H+ + 10-methyl-3-oxo-dodecanoyl-ACP => NADP + 10-methyl-3-hydroxy-dodecanoyl-ACP  (cytosol)

234. 10-methyl-3-hydroxy-dodecanoyl-ACP hydro-lyase, EC 4.2.1.0
   10-methyl-3-hydroxy-dodecanoyl-ACP => H2O + 10-methyl-trans-dodec-2-enoyl-ACP  (cytosol)

235. 10-methyl-trans-dodec-2-enoyl-ACP:NAD+ oxidoreductase (A-specific), EC 1.3.1.0
   NADH + H+ + 10-methyl-trans-dodec-2-enoyl-ACP => NAD + 10-methyl-dodecanoyl-ACP  (cytosol)

236. 6-methyl-octanoyl-ACP:malonyl-[acyl-carrier-protein] C-acyltransferase (decarboxylating), EC 2.3.1.0
   Malonyl-acyl-carrierprotein- + 6-methyl-octanoyl-ACP => CO2 + ACP + 8-methyl-3-oxo-decanoyl-ACP  (cytosol)

237. 8-methyl-3-oxo-decanoyl-ACP:NADP+ oxidoreductase, EC 1.1.1.0
   NADPH + H+ + 8-methyl-3-oxo-decanoyl-ACP => NADP + 8-methyl-3-hydroxy-decanoyl-ACP  (cytosol)

238. 8-methyl-3-hydroxy-decanoyl-ACP hydro-lyase, EC 4.2.1.0
   8-methyl-3-hydroxy-decanoyl-ACP => H2O + 8-methyl-trans-dec-2-enoyl-ACP  (cytosol)

239. 8-methyl-trans-dec-2-enoyl-ACP:NADP+ oxidoreductase (A-specific), EC 1.3.1.0
   NADPH + H+ + 8-methyl-trans-dec-2-enoyl-ACP => NADP + 8-methyl-decanoyl-ACP  (cytosol)

240. 4-methyl-hexanoyl-ACP:malonyl-[acyl-carrier-protein] C-acyltransferase (decarboxylating), EC 2.3.1.0
   Malonyl-acyl-carrierprotein- + 4-methyl-hexanoyl-ACP => CO2 + ACP + 6-methyl-3-oxo-octanoyl-ACP  (cytosol)

241. 6-methyl-3-oxo-octanoyl-ACP:NADP+ oxidoreductase, EC 1.1.1.0
   NADPH + H+ + 6-methyl-3-oxo-octanoyl-ACP => NADP + 6-methyl-3-hydroxy-octanoyl-ACP  (cytosol)

242. 6-methyl-3-hydroxy-octanoyl-ACP hydro-lyase, EC 4.2.1.0
   6-methyl-3-hydroxy-octanoyl-ACP => H2O + 6-methyl-trans-oct-2-enoyl-ACP  (cytosol)

243. 6-methyl-trans-oct-2-enoyl-ACP:NADP+ oxidoreductase (A-specific), EC 1.3.1.0
   NADPH + H+ + 6-methyl-trans-oct-2-enoyl-ACP => NADP + 6-methyl-octanoyl-ACP  (cytosol)

244. 4-methyl-3-oxo-hexanoyl-ACP:NADP+ oxidoreductase, EC 1.1.1.0
   NADPH + H+ + 4-methyl-3-oxo-hexanoyl-ACP => NADP + 4-methyl-3-hydroxy-hexanoyl-ACP  (cytosol)

245. 4-methyl-3-hydroxy-hexanoyl-ACP hydro-lyase, EC 4.2.1.0
   4-methyl-3-hydroxy-hexanoyl-ACP => H2O + 4-methyl-trans-hex-2-enoyl-ACP  (cytosol)

246. 4-methyl-trans-hex-2-enoyl-ACP:NADP+ oxidoreductase (A-specific), EC 1.3.1.0
   NADPH + H+ + 4-methyl-trans-hex-2-enoyl-ACP => NADP + 4-methyl-hexanoyl-ACP  (cytosol)